A KEGG organism pathway
Organism: Bosea vaviloviae (Prokaryotes > Bacteria > Alphaproteobacteria > Allobosea) (part 2 of 2)
Derived from the reference map by orthology, which does not show that the pathway is active here.

Reaction sequence 14 (genes listed for only part of it)
(3) 3-Ketoglutaryl-[acp] methyl ester => 3-Hydroxyglutaryl-[acp] methyl ester. 3-Ketoglutaryl-[acp] methyl ester + NADPH + H+ <=> 3-Hydroxyglutaryl-[acp] methyl ester + NADP+ (R10116, EC 1.1.1.100). Catalysed by 3-oxoacyl-[acyl-carrier protein] reductase: BHK69_00250, BHK69_04310, BHK69_14555, BHK69_16075, BHK69_16770, BHK69_17080, BHK69_17655, BHK69_17870, BHK69_20395, BHK69_24520, BHK69_25455, fabG (BHK69_27035), BHK69_29530.
(4) 3-Hydroxyglutaryl-[acp] methyl ester => Enoylglutaryl-[acp] methyl ester. 3-Hydroxyglutaryl-[acp] methyl ester <=> Enoylglutaryl-[acp] methyl ester + H2O (R10117, EC 4.2.1.59). Catalysed by 3-hydroxyacyl-[acyl-carrier-protein] dehydratase: BHK69_04295, BHK69_20200.
(5) Enoylglutaryl-[acp] methyl ester => Glutaryl-[acp] methyl ester. Enoylglutaryl-[acp] methyl ester + NADPH + H+ <=> Glutaryl-[acp] methyl ester + NADP+ (R10118, EC 1.3.1.10). Catalysed by enoyl-[acyl-carrier protein] reductase I: BHK69_07725, BHK69_27675.
(6) Glutaryl-[acp] methyl ester => 3-Ketopimeloyl-[acp] methyl ester. Glutaryl-[acp] methyl ester + Malonyl-[acyl-carrier protein] <=> 3-Ketopimeloyl-[acp] methyl ester + CO2 + Acyl-carrier protein (R10119, EC 2.3.1.179, 2.3.1.41). Catalysed by 3-oxoacyl-[acyl-carrier-protein] synthase I: BHK69_07715; 3-oxoacyl-[acyl-carrier-protein] synthase II: BHK69_04300, BHK69_04305, BHK69_20385, BHK69_24195.
(7) 3-Ketopimeloyl-[acp] methyl ester => 3-Hydroxypimeloyl-[acp] methyl ester. 3-Ketopimeloyl-[acp] methyl ester + NADPH + H+ <=> 3-Hydroxypimeloyl-[acp] methyl ester + NADP+ (R10120, EC 1.1.1.100). Catalysed by 3-oxoacyl-[acyl-carrier protein] reductase: BHK69_00250, BHK69_04310, BHK69_14555, BHK69_16075, BHK69_16770, BHK69_17080, BHK69_17655, BHK69_17870, BHK69_20395, BHK69_24520, BHK69_25455, fabG, BHK69_29530.
(8) 3-Hydroxypimeloyl-[acp] methyl ester => Enoylpimeloyl-[acp] methyl ester. 3-Hydroxypimeloyl-[acp] methyl ester <=> Enoylpimeloyl-[acp] methyl ester + H2O (R10121, EC 4.2.1.59). Catalysed by 3-hydroxyacyl-[acyl-carrier-protein] dehydratase: BHK69_04295, BHK69_20200.
(9) Enoylpimeloyl-[acp] methyl ester => Pimeloyl-[acyl-carrier protein] methyl ester. Enoylpimeloyl-[acp] methyl ester + NADPH + H+ <=> Pimeloyl-[acyl-carrier protein] methyl ester + NADP+ (R10122, EC 1.3.1.10). Catalysed by enoyl-[acyl-carrier protein] reductase I: BHK69_07725, BHK69_27675.
(10) Pimeloyl-[acyl-carrier protein] methyl ester => Pimeloyl-[acyl-carrier protein]. Reaction R09725. No gene is listed for this step.

Reaction sequence 15
(1) L-Glutamine => Carbamoyl phosphate. 2 ATP + L-Glutamine + HCO3- + H2O <=> 2 ADP + Orthophosphate + L-Glutamate + Carbamoyl phosphate (R00575, EC 6.3.5.5). Catalysed by carbamoyl-phosphate synthase large subunit: BHK69_26235; carbamoyl-phosphate synthase small subunit: BHK69_26100.
(2) Carbamoyl phosphate => N-Carbamoyl-L-aspartate. Carbamoyl phosphate + L-Aspartate <=> Orthophosphate + N-Carbamoyl-L-aspartate (R01397, EC 2.1.3.2). Catalysed by aspartate carbamoyltransferase catalytic subunit: BHK69_17620, BHK69_17960.
(3) N-Carbamoyl-L-aspartate => (S)-Dihydroorotate. (S)-Dihydroorotate + H2O <=> N-Carbamoyl-L-aspartate (R01993, EC 3.5.2.3). Catalysed by dihydroorotase: BHK69_12215, BHK69_17970, BHK69_27760.
(4) (S)-Dihydroorotate => Orotate. (S)-Dihydroorotate + Quinone <=> Orotate + Hydroquinone (R01868, EC 1.3.5.2). Catalysed by dihydroorotate dehydrogenase: BHK69_25710.
(5) Orotate + 5-Phospho-alpha-D-ribose 1-diphosphate => Orotidine 5'-phosphate. Orotidine 5'-phosphate + Diphosphate <=> Orotate + 5-Phospho-alpha-D-ribose 1-diphosphate (R01870, EC 2.4.2.10). Catalysed by orotate phosphoribosyltransferase: BHK69_16695.
(6) Orotidine 5'-phosphate => UMP. Orotidine 5'-phosphate <=> UMP + CO2 (R00965, EC 4.1.1.23). Catalysed by orotidine-5'-phosphate decarboxylase: BHK69_09640.

Reaction sequence 16 (genes listed for only part of it)
(1) L-Aspartate => Iminoaspartate. L-Aspartate + NAD+ <=> Iminoaspartate + NADH + H+ (R07410, EC 1.4.1.21). Catalysed by aspartate dehydrogenase: BHK69_08085. Alternatively: L-Aspartate + NADP+ <=> Iminoaspartate + NADPH + H+ (R07407, EC 1.4.1.21). Catalysed by aspartate dehydrogenase: BHK69_08085.
(2) Iminoaspartate => Quinolinate. Reaction R04292. No gene is listed for this step.
(3) Quinolinate => Nicotinate D-ribonucleotide. Nicotinate D-ribonucleotide + Diphosphate + CO2 <=> Quinolinate + 5-Phospho-alpha-D-ribose 1-diphosphate (R03348, EC 2.4.2.19). Catalysed by nicotinate-nucleotide pyrophosphorylase (carboxylating): BHK69_13750.
(4) Nicotinate D-ribonucleotide => Deamino-NAD+. ATP + Nicotinate D-ribonucleotide <=> Diphosphate + Deamino-NAD+ (R03005, EC 2.7.7.18). Catalysed by nicotinate-nucleotide adenylyltransferase: BHK69_29305.
(5) Deamino-NAD+ => NAD+. ATP + Deamino-NAD+ + Ammonia <=> AMP + Diphosphate + NAD+ (R00189, EC 6.3.1.5). Catalysed by NAD+ synthase: BHK69_15650. Alternatively: ATP + Deamino-NAD+ + L-Glutamine + H2O <=> AMP + Diphosphate + NAD+ + L-Glutamate (R00257, EC 6.3.5.1). Catalysed by NAD+ synthase (glutamine-hydrolysing): BHK69_07940.

Reaction sequence 17 (genes listed for only part of it)
(1) Chorismate <=> 4-Hydroxybenzoate. Reaction R01302. No gene is listed for this step.
(2) 4-Hydroxybenzoate + all-trans-Polyprenyl diphosphate => 4-Hydroxy-3-polyprenylbenzoate. all-trans-Polyprenyl diphosphate + 4-Hydroxybenzoate <=> 4-Hydroxy-3-polyprenylbenzoate + Diphosphate (R05000, EC 2.5.1.39). Catalysed by 4-hydroxybenzoate polyprenyltransferase: BHK69_10870.
(3) 4-Hydroxy-3-polyprenylbenzoate => 2-Polyprenylphenol. Reaction R04985. No gene is listed for this step.
(4) 2-Polyprenylphenol => 2-Polyprenyl-6-hydroxyphenol. Reaction R08768. No gene is listed for this step.
(5) 2-Polyprenyl-6-hydroxyphenol => 2-Polyprenyl-6-methoxyphenol. 2-Polyprenyl-6-hydroxyphenol + S-Adenosyl-L-methionine <=> 2-Polyprenyl-6-methoxyphenol + S-Adenosyl-L-homocysteine (R08769, EC 2.1.1.222). Catalysed by 2-polyprenyl-6-hydroxyphenyl methylase / 3-demethylubiquinone-9 3-methyltransferase: BHK69_16340.
(6) 2-Polyprenyl-6-methoxyphenol => 2-Methoxy-6-all-trans-polyprenyl-1,4-benzoquinol. 2-Polyprenyl-6-methoxyphenol + Oxygen <=> 2-Methoxy-6-all-trans-polyprenyl-1,4-benzoquinol + H2O (R12658, EC 1.14.13.-). Catalysed by 2-octaprenyl-6-methoxyphenol hydroxylase: BHK69_04505, BHK69_20000.
(7) 2-Methoxy-6-all-trans-polyprenyl-1,4-benzoquinol => 5-Methoxy-2-methyl-3-(all-trans-polyprenyl)benzene-1,4-diol. S-Adenosyl-L-methionine + 2-Methoxy-6-all-trans-polyprenyl-1,4-benzoquinol <=> S-Adenosyl-L-homocysteine + 5-Methoxy-2-methyl-3-(all-trans-polyprenyl)benzene-1,4-diol (R09737, EC 2.1.1.201). Catalysed by demethylmenaquinone methyltransferase / 2-methoxy-6-polyprenyl-1,4-benzoquinol methylase: BHK69_05135.
(8) 5-Methoxy-2-methyl-3-(all-trans-polyprenyl)benzene-1,4-diol => 3-Demethylubiquinol. 5-Methoxy-2-methyl-3-(all-trans-polyprenyl)benzene-1,4-diol + Reduced acceptor + Oxygen <=> 3-Demethylubiquinol + Acceptor + H2O (R12067, EC 1.14.99.60). Catalysed by 3-demethoxyubiquinol 3-hydroxylase: BHK69_11135.
(9) 3-Demethylubiquinol => Ubiquinol. S-Adenosyl-L-methionine + 3-Demethylubiquinol <=> S-Adenosyl-L-homocysteine + Ubiquinol (R12657, EC 2.1.1.64). Catalysed by 2-polyprenyl-6-hydroxyphenyl methylase / 3-demethylubiquinone-9 3-methyltransferase: BHK69_16340.

Reaction sequence 18 (genes listed for only part of it)
(1) L-Tryptophan => L-Formylkynurenine. L-Tryptophan + Oxygen <=> L-Formylkynurenine (R00678, EC 1.13.11.11). Catalysed by tryptophan 2,3-dioxygenase: BHK69_04090.
(2) L-Formylkynurenine => L-Kynurenine. L-Formylkynurenine + H2O <=> Formate + L-Kynurenine (R01959, EC 3.5.1.9). Catalysed by arylformamidase: BHK69_12595.
(3) L-Kynurenine => 3-Hydroxy-L-kynurenine. Reaction R01960. No gene is listed for this step.
(4) 3-Hydroxy-L-kynurenine => 3-Hydroxyanthranilate. Reaction R02668. No gene is listed for this step.
(5) 3-Hydroxyanthranilate => 2-Amino-3-carboxymuconate semialdehyde. Reaction R02665. No gene is listed for this step.
(6) 2-Amino-3-carboxymuconate semialdehyde => Quinolinate. Quinolinate + H2O <=> 2-Amino-3-carboxymuconate semialdehyde (R04293). Non-enzymatic.
(7) Quinolinate => Nicotinate D-ribonucleotide. Reaction R03348 (BHK69_13750), as in step 3 of reaction sequence 16.
(8) Nicotinate D-ribonucleotide => Deamino-NAD+. Reaction R03005 (BHK69_29305), as in step 4 of reaction sequence 16.
(9) Deamino-NAD+ => NAD+. Reaction R00189 (BHK69_15650), as in step 5 of reaction sequence 16. Alternatively: Reaction R00257 (BHK69_07940), as in step 5 of reaction sequence 16.

Reaction sequence 19 (genes listed for only part of it)
(1) Sulfur-carrier protein => Adenylyl-[sulfur-carrier protein]. Reaction R07459. No gene is listed for this step.
(2) Adenylyl-[sulfur-carrier protein] => Thiocarboxy-[sulfur-carrier protein]. Reaction R07461. No gene is listed for this step.
(3) New starting compound: Glycine => Iminoglycine. Glycine + Oxygen <=> Iminoglycine + Hydrogen peroxide (R07463, EC 1.4.3.19). Catalysed by glycine oxidase: BHK69_23560.
(4) 1-Deoxy-D-xylulose 5-phosphate + Iminoglycine + Thiocarboxy-[sulfur-carrier protein] => 2-[(2R,5Z)-2-Carboxy-4-methylthiazol-5(2H)-ylidene]ethyl phosphate. 1-Deoxy-D-xylulose 5-phosphate + Iminoglycine + Thiocarboxy-[sulfur-carrier protein] <=> 2-[(2R,5Z)-2-Carboxy-4-methylthiazol-5(2H)-ylidene]ethyl phosphate + Sulfur-carrier protein + 2 H2O (R10247, EC 2.8.1.10). Catalysed by thiazole synthase: thiG (BHK69_23550).
(5) 2-[(2R,5Z)-2-Carboxy-4-methylthiazol-5(2H)-ylidene]ethyl phosphate => 2-(2-Carboxy-4-methylthiazol-5-yl)ethyl phosphate. Reaction R09977. No gene is listed for this step.
(6) New starting compound: Aminoimidazole ribotide => 4-Amino-2-methyl-5-(phosphooxymethyl)pyrimidine. Aminoimidazole ribotide + S-Adenosyl-L-methionine <=> 4-Amino-2-methyl-5-(phosphooxymethyl)pyrimidine + 5'-Deoxyadenosine + L-Methionine + Formate + CO (R03472, EC 4.1.99.17). Catalysed by phosphomethylpyrimidine synthase: BHK69_08320.
(7) 4-Amino-2-methyl-5-(phosphooxymethyl)pyrimidine => 4-Amino-5-hydroxymethyl-2-methylpyrimidine diphosphate. ATP + 4-Amino-2-methyl-5-(phosphooxymethyl)pyrimidine <=> ADP + 4-Amino-5-hydroxymethyl-2-methylpyrimidine diphosphate (R04509, EC 2.7.4.7). Catalysed by hydroxymethylpyrimidine/phosphomethylpyrimidine kinase: BHK69_12700.
(8) 4-Amino-5-hydroxymethyl-2-methylpyrimidine diphosphate + 2-(2-Carboxy-4-methylthiazol-5-yl)ethyl phosphate => Thiamin monophosphate. 4-Amino-5-hydroxymethyl-2-methylpyrimidine diphosphate + 2-(2-Carboxy-4-methylthiazol-5-yl)ethyl phosphate <=> Thiamin monophosphate + Diphosphate + CO2 (R10712, EC 2.5.1.3). Catalysed by thiamine-phosphate pyrophosphorylase: BHK69_08310, BHK69_28125.
(9) Thiamin monophosphate => Thiamin diphosphate. ATP + Thiamin monophosphate <=> ADP + Thiamin diphosphate (R00617, EC 2.7.4.16). Catalysed by thiamine-monophosphate kinase: BHK69_16935.

Reaction sequence 20 (genes listed for only part of it)
(1) D-Erythrose 4-phosphate <=> 4-Phospho-D-erythronate. Reaction R01825. No gene is listed for this step.
(2) 4-Phospho-D-erythronate <=> 2-Oxo-3-hydroxy-4-phosphobutanoate. Reaction R04210. No gene is listed for this step.
(3) 2-Oxo-3-hydroxy-4-phosphobutanoate <=> O-Phospho-4-hydroxy-L-threonine. O-Phospho-4-hydroxy-L-threonine + 2-Oxoglutarate <=> 2-Oxo-3-hydroxy-4-phosphobutanoate + L-Glutamate (R05085, EC 2.6.1.52). Catalysed by phosphoserine aminotransferase: BHK69_00660.
(4) O-Phospho-4-hydroxy-L-threonine => 2-Amino-3-oxo-4-phosphonooxybutyrate. O-Phospho-4-hydroxy-L-threonine + NAD+ <=> 2-Amino-3-oxo-4-phosphonooxybutyrate + NADH + H+ (R05681, EC 1.1.1.262). Catalysed by 4-hydroxythreonine-4-phosphate dehydrogenase: BHK69_16585, BHK69_20355.
(5) 2-Amino-3-oxo-4-phosphonooxybutyrate => 3-Amino-2-oxopropyl phosphate. 2-Amino-3-oxo-4-phosphonooxybutyrate <=> 3-Amino-2-oxopropyl phosphate + CO2 (R07406, EC 1.1.1.262). Catalysed by 4-hydroxythreonine-4-phosphate dehydrogenase: BHK69_16585, BHK69_20355.
(6) 3-Amino-2-oxopropyl phosphate => Pyridoxine phosphate. 3-Amino-2-oxopropyl phosphate + 1-Deoxy-D-xylulose 5-phosphate <=> Pyridoxine phosphate + Orthophosphate + 2 H2O (R05838, EC 2.6.99.2). Catalysed by pyridoxine 5-phosphate synthase: BHK69_16750.
(7) Pyridoxine phosphate => Pyridoxal phosphate. Pyridoxine phosphate + Oxygen <=> Hydrogen peroxide + Pyridoxal phosphate (R00278, EC 1.4.3.5). Catalysed by pyridoxamine 5'-phosphate oxidase: BHK69_27690.

Reaction sequence 21 (genes listed for only part of it)
(1) L-Valine <=> 3-Methyl-2-oxobutanoic acid. L-Valine + 2-Oxoglutarate <=> 3-Methyl-2-oxobutanoic acid + L-Glutamate (R01214, EC 2.6.1.42). Catalysed by branched-chain amino acid aminotransferase: BHK69_11560, BHK69_26780.
(2) 3-Methyl-2-oxobutanoic acid => 2-Dehydropantoate. 5,10-Methylenetetrahydrofolate + 3-Methyl-2-oxobutanoic acid + H2O <=> Tetrahydrofolate + 2-Dehydropantoate (R01226, EC 2.1.2.11). Catalysed by 3-methyl-2-oxobutanoate hydroxymethyltransferase: BHK69_17950.
(3) 2-Dehydropantoate => (R)-Pantoate. (R)-Pantoate + NADP+ <=> 2-Dehydropantoate + NADPH + H+ (R02472, EC 1.1.1.169). Catalysed by 2-dehydropantoate 2-reductase: BHK69_06120, BHK69_08385.
(4) New starting compound: L-Aspartate => beta-Alanine. Reaction R00489. No gene is listed for this step.
(5) (R)-Pantoate + beta-Alanine => Pantothenate. ATP + (R)-Pantoate + beta-Alanine <=> AMP + Diphosphate + Pantothenate (R02473, EC 6.3.2.1). Catalysed by pantoate--beta-alanine ligase: BHK69_22315.

Further reactions
* Demethylmenaquinol => Menaquinol. Demethylmenaquinol + S-Adenosyl-L-methionine <=> Menaquinol + S-Adenosyl-L-homocysteine (R09736, EC 2.1.1.163). Catalysed by demethylmenaquinone methyltransferase / 2-methoxy-6-polyprenyl-1,4-benzoquinol methylase: BHK69_05135.
* Coproporphyrin III => Fe-coproporphyrin III. Fe-coproporphyrin III + 2 H+ <=> Coproporphyrin III + Fe2+ (R11329, EC 4.99.1.9). Catalysed by protoporphyrin/coproporphyrin ferrochelatase: BHK69_01605.
* D-Fructose 6-phosphate => D-Mannose 6-phosphate. D-Mannose 6-phosphate <=> D-Fructose 6-phosphate (R00772, EC 5.3.1.8). Catalysed by mannose-6-phosphate isomerase: BHK69_08890.
* GDP-mannose <=> GDP-L-galactose (R00889, EC 5.1.3.18). Catalysed by GDP-D-mannose 3', 5'-epimerase: BHK69_18500.
* Glycine => 5-Aminolevulinate. Succinyl-CoA + Glycine <=> 5-Aminolevulinate + CoA + CO2 (R00830, EC 2.3.1.37). Catalysed by 5-aminolevulinate synthase: BHK69_05290.
* Sirohydrochlorin => Siroheme. Siroheme + 2 H+ <=> Fe2+ + Sirohydrochlorin (R02864, EC 4.99.1.4). Catalysed by uroporphyrin-III C-methyltransferase / precorrin-2 dehydrogenase / sirohydrochlorin ferrochelatase: BHK69_19945.
* D-Glucose 1-phosphate => UDP-glucose. UTP + D-Glucose 1-phosphate <=> Diphosphate + UDP-glucose (R00289, EC 2.7.7.9). Catalysed by UTP--glucose-1-phosphate uridylyltransferase: BHK69_00920.
* UDP-glucose => UDP-glucuronate. UDP-glucose + H2O + 2 NAD+ <=> UDP-glucuronate + 2 NADH + 2 H+ (R00286, EC 1.1.1.22). Catalysed by UDPglucose 6-dehydrogenase: BHK69_07945.
* L-Gulonate => L-Gulono-1,4-lactone. L-Gulono-1,4-lactone + H2O <=> L-Gulonate (R02933, EC 3.1.1.17). Catalysed by gluconolactonase: BHK69_03455, BHK69_13705, BHK69_27350.
* Thiamin monophosphate => Thiamine. Thiamin monophosphate + H2O <=> Thiamine + Orthophosphate (R02135, EC 3.1.3.1). Catalysed by alkaline phosphatase: BHK69_02185.
* Pimeloyl-[acyl-carrier protein] => 8-Amino-7-oxononanoate. Pimeloyl-[acyl-carrier protein] + L-Alanine <=> 8-Amino-7-oxononanoate + Acyl-carrier protein + CO2 (R10124, EC 2.3.1.47). Catalysed by 8-amino-7-oxononanoate synthase: BHK69_25885.
* Pimeloyl-CoA => 8-Amino-7-oxononanoate. Pimeloyl-CoA + L-Alanine <=> 8-Amino-7-oxononanoate + CoA + CO2 (R03210, EC 2.3.1.47). Catalysed by 8-amino-7-oxononanoate synthase: BHK69_25885.
* 3-Aminopropanal => beta-Alanine. 3-Aminopropanal + NAD+ + H2O <=> beta-Alanine + NADH + H+ (R00904, EC 1.2.1.3). Catalysed by aldehyde dehydrogenase (NAD+): BHK69_06785, BHK69_16435, BHK69_17520, BHK69_22725.
* Chorismate => 4-Amino-4-deoxychorismate. Chorismate + L-Glutamine <=> 4-Amino-4-deoxychorismate + L-Glutamate (R01716, EC 2.6.1.85). Catalysed by para-aminobenzoate synthetase / 4-amino-4-deoxychorismate lyase: BHK69_21015.
* 4-Amino-4-deoxychorismate => 4-Aminobenzoate. 4-Amino-4-deoxychorismate <=> 4-Aminobenzoate + Pyruvate (R05553, EC 4.1.3.38). Catalysed by para-aminobenzoate synthetase / 4-amino-4-deoxychorismate lyase: BHK69_21015.
* Phylloquinone => Phylloquinol. Phylloquinone + NADH + H+ <=> Phylloquinol + NAD+ (R03816, EC 1.6.5.2). Catalysed by NAD(P)H dehydrogenase (quinone): BHK69_03105, BHK69_14175, BHK69_16330; NAD(P)H dehydrogenase (quinone): BHK69_25350.
* Heme => Heme O. Heme + H2O + trans,trans-Farnesyl diphosphate <=> Heme O + Diphosphate (R07411, EC 2.5.1.141). Catalysed by heme o synthase: BHK69_11035.
* Heme O => Heme A. Heme O + H2O + 2 Acceptor <=> Heme A + 2 Reduced acceptor (R07412, EC 1.17.99.9). Catalysed by heme a synthase: BHK69_17190.
* GTP => 7,8-Dihydroneopterin 3'-triphosphate. GTP + H2O <=> 7,8-Dihydroneopterin 3'-triphosphate + Formate (R00424, EC 3.5.4.16). Catalysed by GTP cyclohydrolase IA: BHK69_23480.
* 4-Methyl-5-(2-phosphooxyethyl)thiazole + 4-Amino-5-hydroxymethyl-2-methylpyrimidine diphosphate => Thiamin monophosphate. 4-Amino-5-hydroxymethyl-2-methylpyrimidine diphosphate + 4-Methyl-5-(2-phosphooxyethyl)thiazole <=> Diphosphate + Thiamin monophosphate (R03223, EC 2.5.1.3). Catalysed by thiamine-phosphate pyrophosphorylase: BHK69_08310, BHK69_28125.
* Menaquinone => Menaquinol. Menaquinone + H+ + NADH <=> Menaquinol + NAD+ (R02964, EC 1.6.5.2). Catalysed by NAD(P)H dehydrogenase (quinone): BHK69_03105, BHK69_14175, BHK69_16330; NAD(P)H dehydrogenase (quinone): BHK69_25350.
* NAD+ => NADP+. ATP + NAD+ <=> ADP + NADP+ (R00104, EC 2.7.1.23). Catalysed by NAD+ kinase: BHK69_23370.
* Dihydrofolate <=> Folate. Dihydrofolate + NAD+ <=> Folate + NADH + H+ (R02235, EC 1.5.1.3). Catalysed by dihydrofolate reductase: BHK69_24895.
* Folate => Tetrahydrofolate. Tetrahydrofolate + 2 NAD+ <=> Folate + 2 NADH + 2 H+ (R00937, EC 1.5.1.3). Catalysed by dihydrofolate reductase: BHK69_24895.
* Tetrahydrofolate <=> THF-L-glutamate. ATP + Tetrahydrofolate + L-Glutamate <=> ADP + Orthophosphate + THF-L-glutamate (R00942, EC 6.3.2.17). Catalysed by dihydrofolate synthase / folylpolyglutamate synthase: BHK69_05895.
* Folate => Tetrahydrofolate. Tetrahydrofolate + 2 NADP+ <=> Folate + 2 NADPH + 2 H+ (R00940, EC 1.5.1.3). Catalysed by dihydrofolate reductase: BHK69_24895.
* Dihydrofolate <=> Folate. Dihydrofolate + NADP+ <=> Folate + NADPH + H+ (R02236, EC 1.5.1.3). Catalysed by dihydrofolate reductase: BHK69_24895.
* UDP-glucuronate <=> UDP-D-galacturonate (R01385, EC 5.1.3.6). Catalysed by UDP-glucuronate 4-epimerase: BHK69_27340.
* 4-Amino-5-hydroxymethyl-2-methylpyrimidine => 4-Amino-2-methyl-5-(phosphooxymethyl)pyrimidine. ATP + 4-Amino-5-hydroxymethyl-2-methylpyrimidine <=> ADP + 4-Amino-2-methyl-5-(phosphooxymethyl)pyrimidine (R03471, EC 2.7.1.49). Catalysed by hydroxymethylpyrimidine/phosphomethylpyrimidine kinase: BHK69_12700.
* 5-(2-Hydroxyethyl)-4-methylthiazole => 4-Methyl-5-(2-phosphooxyethyl)thiazole. ATP + 5-(2-Hydroxyethyl)-4-methylthiazole <=> ADP + 4-Methyl-5-(2-phosphooxyethyl)thiazole (R04448, EC 2.7.1.50). Catalysed by hydroxyethylthiazole kinase: BHK69_08315.
* Enzyme N6-(dihydrolipoyl)lysine <=> Enzyme N6-(lipoyl)lysine. Enzyme N6-(dihydrolipoyl)lysine + NAD+ <=> Enzyme N6-(lipoyl)lysine + NADH + H+ (R07618, EC 1.8.1.4). Catalysed by dihydrolipoyl dehydrogenase: BHK69_02880, BHK69_03135, BHK69_19480.
* Pyridoxal <=> Pyridoxal phosphate. ATP + Pyridoxal <=> ADP + Pyridoxal phosphate (R00174, EC 2.7.1.35). Catalysed by pyridoxine kinase: BHK69_24750.
* L-Methionine => S-Adenosyl-L-methionine. Orthophosphate + Diphosphate + S-Adenosyl-L-methionine <=> ATP + L-Methionine + H2O (R00177, EC 2.5.1.6). Catalysed by S-adenosylmethionine synthetase: BHK69_04785.
* Nicotinamide => Nicotinate. Nicotinamide + H2O <=> Nicotinate + Ammonia (R01268, EC 3.5.1.19). Catalysed by nicotinamidase/pyrazinamidase: BHK69_20275.
* Nicotinate => Nicotinate D-ribonucleotide. Nicotinate D-ribonucleotide + Diphosphate + ADP + Orthophosphate <=> Nicotinate + 5-Phospho-alpha-D-ribose 1-diphosphate + ATP + H2O + H+ (R01724, EC 6.3.4.21). Catalysed by nicotinate phosphoribosyltransferase: BHK69_23250.
* Cob(I)alamin => Cobamide coenzyme. ATP + Cob(I)alamin <=> Triphosphate + Cobamide coenzyme (R01492, EC 2.5.1.17). Catalysed by cob(I)alamin adenosyltransferase: BHK69_02545; cob(I)alamin adenosyltransferase: BHK69_09315.
* Pyridoxine <=> Pyridoxine phosphate. ATP + Pyridoxine <=> ADP + Pyridoxine phosphate (R01909, EC 2.7.1.35). Catalysed by pyridoxine kinase: BHK69_24750.
* 3-(4-Hydroxyphenyl)pyruvate => Homogentisate. 3-(4-Hydroxyphenyl)pyruvate + Oxygen <=> Homogentisate + CO2 (R02521, EC 1.13.11.27). Catalysed by 4-hydroxyphenylpyruvate dioxygenase: BHK69_02690.
* L-Cysteine => [Enzyme]-S-sulfanylcysteine. [Enzyme]-cysteine + L-Cysteine <=> [Enzyme]-S-sulfanylcysteine + L-Alanine (R07460, EC 2.8.1.7). Catalysed by cysteine desulfurase: BHK69_19300.
* Reduced FMN => Dimethylbenzimidazole. Reduced FMN + Oxygen <=> Dimethylbenzimidazole + D-Erythrose 4-phosphate + H2O (R09083, EC 1.13.11.79). Catalysed by 5,6-dimethylbenzimidazole synthase: BHK69_09235.
* 7,8-Dihydrobiopterin => Tetrahydrobiopterin. Tetrahydrobiopterin + NADP+ <=> 7,8-Dihydrobiopterin + NADPH + H+ (R11765, EC 1.5.1.3). Catalysed by dihydrofolate reductase: BHK69_24895.
* THF-polyglutamate <=> THF-polyglutamate. ATP + THF-polyglutamate(n) + L-Glutamate <=> ADP + Orthophosphate + THF-polyglutamate(n+1) (R04241, EC 6.3.2.17). Catalysed by dihydrofolate synthase / folylpolyglutamate synthase: BHK69_05895.

Name of this pathway: Biosynthesis of cofactors - Bosea vaviloviae
KEGG pathway bvv01240

Modules complete in this genome
* Tetrahydrofolate biosynthesis, GTP => THF (M00126)
* Adenine ribonucleotide biosynthesis, IMP => ADP,ATP (M00049)
* Pyrimidine ribonucleotide biosynthesis, UMP => UDP/UTP,CDP/CTP (M00052)
* C1-unit interconversion, prokaryotes (M00140)
* Glutathione biosynthesis, glutamate => glutathione (M00118)
* Coenzyme A biosynthesis, pantothenate => CoA (M00120)
* Lipoic acid biosynthesis, plants and bacteria, octanoyl-ACP => dihydrolipoyl-E2/H (M00881)
* Molybdenum cofactor biosynthesis, GTP => molybdenum cofactor (M00880)
